D-galactosamine and N-acetyl-D-galactosamine degradation in an organism or community that the file does not name
Subsystem of MAG4 (Sahak212/metabolic_models), a genome-scale metabolic model of an organism or community that the file does not name. It holds 4 reactions and 4 genes.

reaction | equation | compartment | EC | gene rule | PMID
rxn01484_c0: N-Acetyl-D-glucosamine-6-phosphate amidohydrolase | H2O + N-Acetyl-D-glucosamine 6-phosphate -> Acetate + D-Glucosamine phosphate | cytosol | 3.5.1.25, 3.5.1.80 | contig_2_638789_637803 | -
rxn03504_c0: N-Acetyl-D-galactosamine 6-phosphate amidohydrolase | H2O + N-Acetyl-D-galactosamine 6-phosphate <-> Acetate + D-Galactosamine 6-phosphate | cytosol | 3.5.1.25, 3.5.1.80 | contig_2_638789_637803 | -
rxn02314_c0: ATP:D-tagatose-6-phosphate 1-phosphotransferase | ATP + D-Tagatose 6-phosphate -> H+ + ADP + D-Tagatose 1,6-biphosphate | cytosol | 2.7.1.11 | contig_2_719232_718141 or contig_4_1036219_1035263 | -
rxn00787_c0: D-tagatose 1,6-bisphosphate D-glyceraldehyde-3-phosphate-lyase (glycerone-phosphate-forming) | D-Tagatose 1,6-biphosphate <-> Glycerone-phosphate + Glyceraldehyde3-phosphate | cytosol | 4.1.2.40 | contig_4_1482971_1482120 | -

Genes: contig_4_1482971_1482120, contig_2_638789_637803, contig_2_719232_718141, contig_4_1036219_1035263